Pathway: 2-Oxocarboxylic acid metabolism - Bordetella trematum
KEGG pathway btrm01210
Organism: Bordetella trematum (Prokaryotes > Bacteria > Betaproteobacteria > Bordetella)
Derived from the reference map by orthology, which does not show that the pathway is active here.
Only part of this genome's gene assignments is listed here.
Class: Pathway map

## Valine/isoleucine biosynthesis, pyruvate => valine / 2-oxobutanoate => isoleucine (module M00019, complete in this genome)
(1) Pyruvate => (S)-2-Acetolactate. (S)-2-Acetolactate + CO2 <=> 2 Pyruvate (R00226, EC 2.2.1.6). Catalysed by acetolactate synthase I/II/III large subunit: ilvI1_1 (SAMEA390648700211), ilvG_1 (SAMEA390648700665), ilvB (SAMEA390648700811), ilvI2_2 (SAMEA390648701175), mdlC_1 (SAMEA390648701991), ilvI1_2 (SAMEA390648702004), ilvG5 (SAMEA390648702228), ilvG_2 (SAMEA390648703222), mdlC_2 (SAMEA390648703688); acetolactate synthase I/III small subunit: ilvH (SAMEA390648700210).
(2) (S)-2-Acetolactate <=> 3-Hydroxy-3-methyl-2-oxobutanoic acid (R05071, EC 1.1.1.86). Catalysed by ketol-acid reductoisomerase: ilvC (SAMEA390648700209).
(3) 3-Hydroxy-3-methyl-2-oxobutanoic acid => (R)-2,3-Dihydroxy-3-methylbutanoate. (R)-2,3-Dihydroxy-3-methylbutanoate + NADP+ <=> 3-Hydroxy-3-methyl-2-oxobutanoic acid + NADPH + H+ (R04440, EC 1.1.1.86). Catalysed by ketol-acid reductoisomerase: ilvC.
Alternative to steps 2-3: (S)-2-Acetolactate => (R)-2,3-Dihydroxy-3-methylbutanoate. (R)-2,3-Dihydroxy-3-methylbutanoate + NADP+ <=> (S)-2-Acetolactate + NADPH + H+ (R04439, EC 1.1.1.86). Catalysed by ketol-acid reductoisomerase: ilvC.
(4) (R)-2,3-Dihydroxy-3-methylbutanoate => 3-Methyl-2-oxobutanoic acid. (R)-2,3-Dihydroxy-3-methylbutanoate <=> 3-Methyl-2-oxobutanoic acid + H2O (R04441, EC 4.2.1.9). Catalysed by dihydroxy-acid dehydratase: ilvD_1 (SAMEA390648701559), ilvD7 (SAMEA390648701734).
(5) 3-Methyl-2-oxobutanoic acid <=> L-Valine. L-Valine + 2-Oxoglutarate <=> 3-Methyl-2-oxobutanoic acid + L-Glutamate (R01214, EC 2.6.1.42). Catalysed by branched-chain amino acid aminotransferase: ilvE_2 (SAMEA390648702065), ilvE_3 (SAMEA390648702532).
(6) New starting compound: 2-Oxobutanoate => (S)-2-Aceto-2-hydroxybutanoate. Pyruvate + 2-Oxobutanoate <=> (S)-2-Aceto-2-hydroxybutanoate + CO2 (R08648, EC 2.2.1.6). Catalysed by acetolactate synthase I/II/III large subunit: ilvI1_1, ilvG_1, ilvB, ilvI2_2, mdlC_1, ilvI1_2, ilvG5, ilvG_2, mdlC_2; acetolactate synthase I/III small subunit: ilvH.
(7) (S)-2-Aceto-2-hydroxybutanoate <=> (R)-3-Hydroxy-3-methyl-2-oxopentanoate (R05069, EC 1.1.1.86). Catalysed by ketol-acid reductoisomerase: ilvC.
(8) (R)-3-Hydroxy-3-methyl-2-oxopentanoate => (R)-2,3-Dihydroxy-3-methylpentanoate. (R)-2,3-Dihydroxy-3-methylpentanoate + NADP+ <=> (R)-3-Hydroxy-3-methyl-2-oxopentanoate + NADPH + H+ (R05068, EC 1.1.1.86). Catalysed by ketol-acid reductoisomerase: ilvC.
(9) (R)-2,3-Dihydroxy-3-methylpentanoate => (S)-3-Methyl-2-oxopentanoic acid. (R)-2,3-Dihydroxy-3-methylpentanoate <=> (S)-3-Methyl-2-oxopentanoic acid + H2O (R05070, EC 4.2.1.9). Catalysed by dihydroxy-acid dehydratase: ilvD_1, ilvD7.
(10) (S)-3-Methyl-2-oxopentanoic acid <=> L-Isoleucine. L-Isoleucine + 2-Oxoglutarate <=> (S)-3-Methyl-2-oxopentanoic acid + L-Glutamate (R02199, EC 2.6.1.42). Catalysed by branched-chain amino acid aminotransferase: ilvE_2, ilvE_3.

## Citrate cycle, first carbon oxidation, oxaloacetate => 2-oxoglutarate (module M00010, complete in this genome)
(1) Oxaloacetate + Acetyl-CoA => Citrate. Citrate + CoA <=> Acetyl-CoA + H2O + Oxaloacetate (R00351, EC 2.3.3.1, 2.3.3.5). Catalysed by citrate synthase: gltA2 (SAMEA390648702163), gltA (SAMEA390648702648); 2-methylcitrate synthase: prpC (SAMEA390648702639).
(2) Citrate => Isocitrate. Citrate <=> cis-Aconitate + H2O (R01325, EC 4.2.1.3). Catalysed by aconitate hydratase: acnA3 (SAMEA390648700012), acnA4 (SAMEA390648702420); aconitate hydratase 2 / 2-methylisocitrate dehydratase: acnB (SAMEA390648700009). Then: Isocitrate <=> cis-Aconitate + H2O (R01900, EC 4.2.1.3). Catalysed by aconitate hydratase: acnA3, acnA4; aconitate hydratase 2 / 2-methylisocitrate dehydratase: acnB. Alternatively: Citrate <=> Isocitrate (R01324, EC 4.2.1.3). Catalysed by aconitate hydratase: acnA3, acnA4; aconitate hydratase 2 / 2-methylisocitrate dehydratase: acnB.
(3) Isocitrate => 2-Oxoglutarate. Isocitrate + NADP+ <=> Oxalosuccinate + NADPH + H+ (R01899, EC 1.1.1.42). Catalysed by isocitrate dehydrogenase: icd_1 (SAMEA390648700240), icd_2 (SAMEA390648703240). Then: Oxalosuccinate <=> 2-Oxoglutarate + CO2 (R00268, EC 1.1.1.42). Catalysed by isocitrate dehydrogenase: icd_1, icd_2. Alternatively: Isocitrate + NADP+ <=> 2-Oxoglutarate + CO2 + NADPH + H+ (R00267, EC 1.1.1.42). Catalysed by isocitrate dehydrogenase: icd_1, icd_2.

## Ornithine biosynthesis, glutamate => ornithine (module M00028, complete in this genome)
(1) L-Glutamate => N-Acetyl-L-glutamate. Acetyl-CoA + L-Glutamate <=> CoA + N-Acetyl-L-glutamate (R00259, EC 2.3.1.1). Catalysed by glutamate N-acetyltransferase / amino-acid N-acetyltransferase: argJ (SAMEA390648700767); amino-acid N-acetyltransferase: argA (SAMEA390648703788); N-acetylglutamate synthase: ypeA (SAMEA390648701975).
(2) N-Acetyl-L-glutamate => N-Acetyl-L-glutamate 5-phosphate. ATP + N-Acetyl-L-glutamate <=> ADP + N-Acetyl-L-glutamate 5-phosphate (R02649, EC 2.7.2.8). Catalysed by acetylglutamate kinase: argB (SAMEA390648700879).
(3) N-Acetyl-L-glutamate 5-phosphate => N-Acetyl-L-glutamate 5-semialdehyde. N-Acetyl-L-glutamate 5-semialdehyde + Orthophosphate + NADP+ <=> N-Acetyl-L-glutamate 5-phosphate + NADPH + H+ (R03443, EC 1.2.1.38). Catalysed by N-acetyl-gamma-glutamyl-phosphate reductase: argC_1 (SAMEA390648700700), argC_2 (SAMEA390648702083).
(4) N-Acetyl-L-glutamate 5-semialdehyde => N-Acetylornithine. N-Acetylornithine + 2-Oxoglutarate <=> N-Acetyl-L-glutamate 5-semialdehyde + L-Glutamate (R02283, EC 2.6.1.11). Catalysed by acetylornithine/N-succinyldiaminopimelate aminotransferase: argD (SAMEA390648701155).
(5) N-Acetylornithine => L-Ornithine. N-Acetylornithine + H2O <=> Acetate + L-Ornithine (R00669, EC 3.5.1.16). Catalysed by acetylornithine deacetylase: SAMEA390648701746, argE (SAMEA390648702549), argE3 (SAMEA390648703284). Alternatively: N-Acetylornithine + L-Glutamate <=> L-Ornithine + N-Acetyl-L-glutamate (R02282, EC 2.3.1.35). Catalysed by glutamate N-acetyltransferase / amino-acid N-acetyltransferase: argJ.

## Leucine biosynthesis, 2-oxoisovalerate => 2-oxoisocaproate (module M00432, complete in this genome)
(1) 3-Methyl-2-oxobutanoic acid + Acetyl-CoA => alpha-Isopropylmalate. alpha-Isopropylmalate + CoA <=> Acetyl-CoA + 3-Methyl-2-oxobutanoic acid + H2O (R01213, EC 2.3.3.13). Catalysed by 2-isopropylmalate synthase: leuA1 (SAMEA390648700481), leuA2 (SAMEA390648701122).
(2) alpha-Isopropylmalate => (2R,3S)-3-Isopropylmalate. alpha-Isopropylmalate <=> 2-Isopropylmaleate + H2O (R03968, EC 4.2.1.33). Catalysed by 3-isopropylmalate/(R)-2-methylmalate dehydratase large subunit: leuC1 (SAMEA390648700457), leuC2 (SAMEA390648703948); 3-isopropylmalate/(R)-2-methylmalate dehydratase small subunit: hacB (SAMEA390648700458), leuD (SAMEA390648703947). Then: (2R,3S)-3-Isopropylmalate <=> 2-Isopropylmaleate + H2O (R04001, EC 4.2.1.33). Catalysed by 3-isopropylmalate/(R)-2-methylmalate dehydratase large subunit: leuC1, leuC2; 3-isopropylmalate/(R)-2-methylmalate dehydratase small subunit: hacB, leuD.
(3) (2R,3S)-3-Isopropylmalate => 4-Methyl-2-oxopentanoate. (2R,3S)-3-Isopropylmalate + NAD+ <=> (2S)-2-Isopropyl-3-oxosuccinate + NADH + H+ (R04426, EC 1.1.1.85). Catalysed by 3-isopropylmalate dehydrogenase: leuB (SAMEA390648703946). Then: 4-Methyl-2-oxopentanoate + CO2 <=> (2S)-2-Isopropyl-3-oxosuccinate (R01652). Non-enzymatic.

## Ectoine biosynthesis, aspartate => ectoine (module M00033, complete in this genome)
(1) L-Aspartate => 4-Phospho-L-aspartate. ATP + L-Aspartate <=> ADP + 4-Phospho-L-aspartate (R00480, EC 2.7.2.4). Catalysed by aspartate kinase: ask (SAMEA390648700054).
(2) 4-Phospho-L-aspartate => L-Aspartate 4-semialdehyde. L-Aspartate 4-semialdehyde + Orthophosphate + NADP+ <=> 4-Phospho-L-aspartate + NADPH + H+ (R02291, EC 1.2.1.11). Catalysed by aspartate-semialdehyde dehydrogenase: asd (SAMEA390648703945).
(3) L-Aspartate 4-semialdehyde => L-2,4-Diaminobutanoate. L-Glutamate + L-Aspartate 4-semialdehyde <=> 2-Oxoglutarate + L-2,4-Diaminobutanoate (R06977, EC 2.6.1.76). Catalysed by diaminobutyrate-2-oxoglutarate transaminase: ectB (SAMEA390648704058).
(4) L-2,4-Diaminobutanoate => N(gamma)-Acetyldiaminobutyrate. L-2,4-Diaminobutanoate + Acetyl-CoA <=> N(gamma)-Acetyldiaminobutyrate + CoA (R06978, EC 2.3.1.178). Catalysed by L-2,4-diaminobutyric acid acetyltransferase: ectA (SAMEA390648704059).
(5) N(gamma)-Acetyldiaminobutyrate => Ectoine. N(gamma)-Acetyldiaminobutyrate <=> H2O + Ectoine (R06979, EC 4.2.1.108). Catalysed by L-ectoine synthase: ectC (SAMEA390648704057).

## Isoleucine biosynthesis, pyruvate => 2-oxobutanoate (module M00535, partly present)
(1) Pyruvate => (R)-2-Methylmalate. Reaction R07399.
(2) (R)-2-Methylmalate => 2-Methylmaleate. (R)-2-Methylmalate <=> 2-Methylmaleate + H2O (R03896, EC 4.2.1.35). Catalysed by 3-isopropylmalate/(R)-2-methylmalate dehydratase large subunit: leuC1, leuC2; 3-isopropylmalate/(R)-2-methylmalate dehydratase small subunit: hacB, leuD.
(3) 2-Methylmaleate => D-erythro-3-Methylmalate. 2-Methylmaleate + H2O <=> D-erythro-3-Methylmalate (R03898, EC 4.2.1.35). Catalysed by 3-isopropylmalate/(R)-2-methylmalate dehydratase large subunit: leuC1, leuC2; 3-isopropylmalate/(R)-2-methylmalate dehydratase small subunit: hacB, leuD.
(4) D-erythro-3-Methylmalate => 2-Oxobutanoate. 2-Oxobutanoate + CO2 + NADH + H+ <=> D-erythro-3-Methylmalate + NAD+ (R00994, EC 1.1.1.85). Catalysed by 3-isopropylmalate dehydrogenase: leuB.

## Further reactions
Links 2-Oxoglutarate + L-Phenylalanine and L-Glutamate + Phenylpyruvate. L-Phenylalanine + 2-Oxoglutarate <=> Phenylpyruvate + L-Glutamate (R00694, EC 2.6.1.1). Catalysed by aspartate aminotransferase: SAMEA390648700668, aspC (SAMEA390648702330).
Links 2-Oxoglutarate + L-Tyrosine and L-Glutamate + 3-(4-Hydroxyphenyl)pyruvate. L-Tyrosine + 2-Oxoglutarate <=> 3-(4-Hydroxyphenyl)pyruvate + L-Glutamate (R00734, EC 2.6.1.1). Catalysed by aspartate aminotransferase: SAMEA390648700668, aspC.
2-Oxoglutarate => Succinyl-CoA. 2-Oxoglutarate + CoA + NAD+ <=> Succinyl-CoA + CO2 + NADH + H+ (R08549, EC 1.2.1.105). Catalysed by 2-oxoglutarate dehydrogenase E1 component: sucA (SAMEA390648702681); dihydrolipoyl dehydrogenase: odhL (SAMEA390648702683), pdhD_1 (SAMEA390648703134), pdhD_2 (SAMEA390648703145), lpdA (SAMEA390648703483); 2-oxoglutarate dehydrogenase E2 component (dihydrolipoamide succinyltransferase): odhB (SAMEA390648702682).
2-Oxoadipate => Glutaryl-CoA. 2-Oxoadipate + CoA + NAD+ <=> Glutaryl-CoA + CO2 + NADH + H+ (R01933, EC 1.2.1.-). Catalysed by dihydrolipoyl dehydrogenase: odhL, pdhD_1, pdhD_2, lpdA; 2-oxoglutarate dehydrogenase E2 component (dihydrolipoamide succinyltransferase): odhB.
2-Oxoadipate <=> L-2-Aminoadipate. L-2-Aminoadipate + 2-Oxoglutarate <=> 2-Oxoadipate + L-Glutamate (R01939, EC 2.6.1.39). Catalysed by 2-aminoadipate transaminase: lysN_1 (SAMEA390648701347), lysN_2 (SAMEA390648701441).
Pyruvate => Acetyl-CoA. Pyruvate + CoA + NAD+ <=> Acetyl-CoA + CO2 + NADH + H+ (R00209, EC 1.2.1.104). Catalysed by pyruvate dehydrogenase E1 component: aceE_1 (SAMEA390648702679), aceE_2 (SAMEA390648702693), aceE_3 (SAMEA390648703487); dihydrolipoyl dehydrogenase: odhL, pdhD_1, pdhD_2, lpdA; pyruvate dehydrogenase E2 component (dihydrolipoyllysine-residue acetyltransferase): aceF_1 (SAMEA390648703485), aceF_2 (SAMEA390648703486).
3-Methyl-2-oxobutanoic acid => 2-Methylpropanoyl-CoA. 3-Methyl-2-oxobutanoic acid + CoA + NAD+ <=> 2-Methylpropanoyl-CoA + CO2 + NADH + H+ (R01210, EC 1.2.1.25). Catalysed by dihydrolipoyl dehydrogenase: odhL, pdhD_1, pdhD_2, lpdA.
2-Oxobutanoate <=> (S)-2-Aminobutanoate. (S)-2-Aminobutanoate + 2-Oxoglutarate <=> 2-Oxobutanoate + L-Glutamate (R10991, EC 2.6.1.42). Catalysed by branched-chain amino acid aminotransferase: ilvE_2, ilvE_3.
(S)-3-Methyl-2-oxopentanoic acid => (S)-2-Methylbutanoyl-CoA. (S)-3-Methyl-2-oxopentanoic acid + CoA + NAD+ <=> (S)-2-Methylbutanoyl-CoA + CO2 + NADH + H+ (R03171, EC 1.2.1.25). Catalysed by dihydrolipoyl dehydrogenase: odhL, pdhD_1, pdhD_2, lpdA.
Oxaloacetate <=> L-Aspartate. L-Aspartate + 2-Oxoglutarate <=> Oxaloacetate + L-Glutamate (R00355, EC 2.6.1.1). Catalysed by aspartate aminotransferase: SAMEA390648700668, aspC.
alpha-Isopropylmalate => (2R,3S)-3-Isopropylmalate. (2R,3S)-3-Isopropylmalate <=> alpha-Isopropylmalate (R10170, EC 4.2.1.33). Catalysed by 3-isopropylmalate/(R)-2-methylmalate dehydratase large subunit: leuC1, leuC2; 3-isopropylmalate/(R)-2-methylmalate dehydratase small subunit: hacB, leuD.
(2R,3S)-3-Isopropylmalate => 4-Methyl-2-oxopentanoate. (2R,3S)-3-Isopropylmalate + NAD+ <=> 4-Methyl-2-oxopentanoate + CO2 + NADH + H+ (R10052, EC 1.1.1.85). Catalysed by 3-isopropylmalate dehydrogenase: leuB.
4-Methyl-2-oxopentanoate <=> L-Leucine. L-Leucine + 2-Oxoglutarate <=> 4-Methyl-2-oxopentanoate + L-Glutamate (R01090, EC 2.6.1.42). Catalysed by branched-chain amino acid aminotransferase: ilvE_2, ilvE_3.
4-Methyl-2-oxopentanoate => 3-Methylbutanoyl-CoA. 4-Methyl-2-oxopentanoate + CoA + NAD+ <=> 3-Methylbutanoyl-CoA + CO2 + NADH + H+ (R01651, EC 1.2.1.25). Catalysed by dihydrolipoyl dehydrogenase: odhL, pdhD_1, pdhD_2, lpdA.
L-Alanine <=> Pyruvate. L-Alanine + Glyoxylate <=> Pyruvate + Glycine (R00369, EC 2.6.1.-). Catalysed by 2-aminoadipate transaminase: lysN_1, lysN_2.
2-(2'-Methylthio)ethylmalic acid <=> 3-(2'-Methylthio)ethylmalic acid (R08620, EC 4.2.1.170). Catalysed by 3-isopropylmalate/(R)-2-methylmalate dehydratase large subunit: leuC1, leuC2.
Links 2-Oxo-5-methylthiopentanoic acid and Homomethionine. 2-Oxo-5-methylthiopentanoic acid + L-Amino acid <=> Homomethionine + 2-Oxo acid (R08622, EC 2.6.1.-). Catalysed by branched-chain amino acid aminotransferase: ilvE_2, ilvE_3.
2-(3'-Methylthio)propylmalic acid <=> 3-(3'-Methylthio)propylmalic acid (R08624, EC 4.2.1.170). Catalysed by 3-isopropylmalate/(R)-2-methylmalate dehydratase large subunit: leuC1, leuC2.
Links 2-Oxo-6-methylthiohexanoic acid and Dihomomethionine. 2-Oxo-6-methylthiohexanoic acid + L-Amino acid <=> Dihomomethionine + 2-Oxo acid (R08626, EC 2.6.1.-). Catalysed by branched-chain amino acid aminotransferase: ilvE_2, ilvE_3.
2-(4'-Methylthio)butylmalic acid <=> 3-(4'-Methylthio)butylmalic acid (R08628, EC 4.2.1.170). Catalysed by 3-isopropylmalate/(R)-2-methylmalate dehydratase large subunit: leuC1, leuC2.
2-(5'-Methylthio)pentylmalic acid <=> 3-(5'-Methylthio)pentylmalic acid (R08634, EC 4.2.1.170). Catalysed by 3-isopropylmalate/(R)-2-methylmalate dehydratase large subunit: leuC1, leuC2.
2-(6'-Methylthio)hexylmalic acid <=> 3-(6'-Methylthio)hexylmalic acid (R08641, EC 4.2.1.170). Catalysed by 3-isopropylmalate/(R)-2-methylmalate dehydratase large subunit: leuC1, leuC2.
2-(7'-Methylthio)heptylmalic acid <=> 3-(7'-Methylthio)heptylmalic acid (R08645, EC 4.2.1.170). Catalysed by 3-isopropylmalate/(R)-2-methylmalate dehydratase large subunit: leuC1, leuC2.

## Modules complete in this genome
Valine/isoleucine biosynthesis, pyruvate => valine / 2-oxobutanoate => isoleucine (M00019)
Ornithine biosynthesis, glutamate => ornithine (M00028)
Ectoine biosynthesis, aspartate => ectoine (M00033)
Citrate cycle, first carbon oxidation, oxaloacetate => 2-oxoglutarate (M00010)
Citrate cycle, second carbon oxidation, 2-oxoglutarate => oxaloacetate (M00011)
Leucine biosynthesis, 2-oxoisovalerate => 2-oxoisocaproate (M00432)
Pyruvate oxidation, pyruvate => acetyl-CoA (M00307)
